One subsystem of GapfilledCSC031 (pnnl-predictive-phenomics/concerto), a genome-scale metabolic model of an organism or community that the file does not name: 23 reactions and 35 genes.
The model file names no subsystems; reactions are grouped by the subsystem or pathway that their identifiers have in BiGG, VMH, KEGG or MetaCyc, so a group may be only a fragment of its pathway.

- Ethanol + NADP+ <-> Acetaldehyde + H+ + NADPH in the cytosol. Alcohol dehydrogenase (ethanol, NADP) (EC 1.1.1.1, 1.1.1.184, 1.1.1.2, 1.1.1.21, 1.1.1.71), encoded by LFNDFJ_05475 or LFNDFJ_10320 or LFNDFJ_12850. KEGG R00746; MetaNetX MNXR95726.
- D-Glycerate 2-phosphate <-> H2O + Phosphoenolpyruvate in the cytosol. Enolase (EC 4.2.1.11), encoded by LFNDFJ_07110. Rhea 10164, 10165; KEGG R00658; MetaNetX MNXR97932.
- ADP + H+ + Phosphoenolpyruvate -> ATP + Pyruvate in the cytosol. Pyruvate kinase (EC 2.7.1.40), encoded by LFNDFJ_03090 or LFNDFJ_03925. Rhea 18157, 18158; KEGG R00200; MetaNetX MNXR103371.
- L-Lactate + NAD+ <-> H+ + NADH + Pyruvate in the cytosol. L-lactate dehydrogenase (EC 1.1.1.27), encoded by LFNDFJ_03135. Rhea 23444, 23445; KEGG R00703; MetaNetX MNXR101040.
- CoA + NAD+ + Pyruvate -> Acetyl-CoA + CO2 + NADH in the cytosol. Pyruvate dehydrogenase (EC 1.2.1.51, 1.2.4.1, 1.8.1.4, 2.3.1.12), encoded by LFNDFJ_12580 or LFNDFJ_14405 or (LFNDFJ_03115 and LFNDFJ_03235) or (LFNDFJ_04175 and LFNDFJ_12580) or (LFNDFJ_12580 and LFNDFJ_14075) or (LFNDFJ_12580 and LFNDFJ_14405) or (LFNDFJ_01830 and LFNDFJ_03115 and LFNDFJ_03235). Rhea 28042, 28043; KEGG R00209; MetaNetX MNXR102425.
- D-Glucose 1-phosphate + H2O -> D-Glucose + Phosphate in the cytosol. Glucose-1-phosphatase (EC 3.1.3.10), encoded by LFNDFJ_07410. Rhea 19933, 19934; KEGG R00304; MetaNetX MNXR99844.
- Alpha D-glucose <-> D-Glucose in the cytosol. GalMr_2, no gene assigned.
- ATP + D-Glucose -> ADP + D-Glucose 6-phosphate + H+ in the cytosol. Hexokinase (D-glucose:ATP) (EC 2.7.1.1, 2.7.1.2), encoded by LFNDFJ_00950 or LFNDFJ_03175 or LFNDFJ_13535 or LFNDFJ_14650. Rhea 17825, 17826; KEGG R00299; MetaNetX MNXR100612.
- D-Glucose 6-phosphate + H2O -> D-Glucose + Phosphate in the cytosol. Glucose-6-phosphate phosphatase (EC 3.1.3.58, 3.1.3.9), encoded by LFNDFJ_03175 or LFNDFJ_07410. Rhea 16689, 16690; KEGG R00303; MetaNetX MNXR99912.
- D-Glucose 6-phosphate <-> D-Fructose 6-phosphate in the cytosol. Glucose-6-phosphate isomerase (EC 5.3.1.9), no gene assigned. MetaNetX MNXR102535.
- ATP + D-Fructose 6-phosphate -> ADP + D-Fructose 1,6-bisphosphate + H+ in the cytosol. Phosphofructokinase (EC 2.7.1.11), encoded by LFNDFJ_05395. Rhea 16109, 16110; MetaNetX MNXR102507.
- D-Fructose 1,6-bisphosphate <-> Dihydroxyacetone phosphate + Glyceraldehyde 3-phosphate in the cytosol. Fructose-bisphosphate aldolase (EC 4.1.2.13), encoded by LFNDFJ_06955 or LFNDFJ_12495. Rhea 14729, 14730; KEGG R01068; MetaNetX MNXR99459.
- Dihydroxyacetone phosphate <-> Glyceraldehyde 3-phosphate in the cytosol. Triose-phosphate isomerase (EC 5.3.1.1), encoded by LFNDFJ_02245 or LFNDFJ_02250. Rhea 18585, 18586; KEGG R01015; MetaNetX MNXR104918.
- Glyceraldehyde 3-phosphate + NAD+ + Phosphate <-> 3-Phospho-D-glyceroyl phosphate + H+ + NADH in the cytosol. Glyceraldehyde-3-phosphate dehydrogenase (EC 1.2.1.12, 1.2.1.59), encoded by LFNDFJ_02240 or LFNDFJ_07380 or LFNDFJ_16840. Rhea 10300, 10301; KEGG R01061; MetaNetX MNXR100040.
- 3-Phospho-D-glyceroyl phosphate + H+ + NADPH -> Glyceraldehyde 3-phosphate + NADP+ + Phosphate in the cytosol. Glyceraldehyde-3-phosphate dehydrogenase (NAD(P)+) (phosphorylating) (EC 1.2.1.13, 1.2.1.59), encoded by LFNDFJ_16840. Rhea 10296, 10297; KEGG R01063; MetaNetX MNXR100041.
- 3-Phospho-D-glycerate + ATP <-> 3-Phospho-D-glyceroyl phosphate + ADP in the cytosol. Phosphoglycerate kinase (EC 2.7.2.3), encoded by LFNDFJ_02245. Rhea 14801, 14802; KEGG R01512; MetaNetX MNXR102538.
- D-Fructose 1,6-bisphosphate + H2O -> D-Fructose 6-phosphate + Phosphate in the cytosol. Fructose-bisphosphatase (EC 3.1.3.11), encoded by LFNDFJ_06950. Rhea 11064, 11065; MetaNetX MNXR99465.
- Dihydrolipolprotein H2S2X + NAD+ -> H+ + Lipoylprotein S2X + NADH in the cytosol. Glycine-cleavage complex (EC 1.8.1.4), encoded by LFNDFJ_00915 or LFNDFJ_12580. KEGG R03815; MetaNetX MNXR100069.
- ATP + D-Glucose 1-phosphate + H+ -> ADPglucose + Diphosphate in the cytosol. Glucose-1-phosphate adenylyltransferase (EC 2.7.7.27), encoded by LFNDFJ_03035 or LFNDFJ_19020. Rhea 12120, 12121; KEGG R00948; MetaNetX MNXR100243.
- GTP + Oxaloacetate -> CO2 + GDP + Phosphoenolpyruvate in the cytosol. Phosphoenolpyruvate carboxykinase (GTP) (EC 4.1.1.32), encoded by LFNDFJ_07285. Rhea 10388, 10389; KEGG R00431; MetaNetX MNXR102487.
- D-Glycerate 2-phosphate <-> 3-Phospho-D-glycerate in the cytosol. Phosphoglycerate mutase (EC 5.4.2.1, 5.4.2.11, 5.4.2.12), encoded by LFNDFJ_13885 or LFNDFJ_18460. Rhea 15901, 15902; KEGG R01518; MetaNetX MNXR102547.
- Glycogen C6H10O5 -> Branching glycogen in the cytosol. 1,4-alpha-glucan branching enzyme (glycogen -> bglycogen) (EC 2.4.1.18), no gene assigned. MetaNetX MNXR100155.
- Branching glycogen -> Glycogen C6H10O5 in the cytosol. Glycogen debranching enzyme (bglycogen -> glycogen) (EC 2.4.1.18), encoded by LFNDFJ_04435. MetaNetX MNXR100155.

Genes: LFNDFJ_05475, LFNDFJ_10320, LFNDFJ_12850, LFNDFJ_07110, LFNDFJ_06955, LFNDFJ_12495, LFNDFJ_06950, LFNDFJ_07410, LFNDFJ_03175, LFNDFJ_02240, LFNDFJ_07380, LFNDFJ_16840, LFNDFJ_00915, LFNDFJ_12580, LFNDFJ_04435, LFNDFJ_03035, LFNDFJ_19020, LFNDFJ_00950, LFNDFJ_13535, LFNDFJ_14650, LFNDFJ_03135, LFNDFJ_14405, LFNDFJ_03115, LFNDFJ_03235, LFNDFJ_04175, LFNDFJ_14075, LFNDFJ_01830, LFNDFJ_07285, LFNDFJ_05395, LFNDFJ_02245, LFNDFJ_13885, LFNDFJ_18460, LFNDFJ_03090, LFNDFJ_03925, LFNDFJ_02250

Subsystem: Glycolysis / Gluconeogenesis